Cardiolipin Biosynthesis CL(16:0/18:0/a-21:0/22:0) (SMP0206085)

Organism: Homo sapiens
Category: Metabolic

Description
Cardiolipin (CL) is an important component of the inner mitochondrial membrane where it constitutes about 20% of the total lipid composition. It is essential for the optimal function of numerous enzymes that are involved in mitochondrial energy metabolism (Wikipedia). Cardiolipin biosynthesis occurs mainly in the mitochondria, but there also exists an alternative synthesis route for CDP-diacylglycerol that takes place in the endoplasmic reticulum. This second route may supplement this pathway. All membrane-localized enzymes are coloured dark green in the image. First, dihydroxyacetone phosphate (or glycerone phosphate) from glycolysis is used by the cytosolic enzyme glycerol-3-phosphate dehydrogenase [NAD(+)] to synthesize sn-glycerol 3-phosphate. Second, the mitochondrial outer membrane enzyme glycerol-3-phosphate acyltransferase esterifies an acyl-group to the sn-1 position of sn-glycerol 3-phosphate to form 1-acyl-sn-glycerol 3-phosphate (lysophosphatidic acid or LPA). Third, the enzyme 1-acyl-sn-glycerol-3-phosphate acyltransferase converts LPA into phosphatidic acid (PA or 1,2-diacyl-sn-glycerol 3-phosphate) by esterifying an acyl-group to the sn-2 position of the glycerol backbone. PA is then transferred to the inner mitochondrial membrane to continue cardiolipin synthesis. Fourth, magnesium-dependent phosphatidate cytidylyltransferase catalyzes the conversion of PA into CDP-diacylglycerol. Fifth, CDP-diacylglycerol--glycerol-3-phosphate 3-phosphatidyltransferase synthesizes phosphatidylglycerophosphate (PGP). Sixth, phosphatidylglycerophosphatase and protein-tyrosine phosphatase dephosphorylates PGP to form phosphatidylglycerol (PG). Last, cardiolipin synthase catalyzes the synthesis of cardiolipin by transferring a phosphatidyl group from a second CDP-diacylglycerol to PG. It requires a divalent metal cation cofactor.

References
PMID 16678169, PMID 21173190, PMID 22409430, PMID 16460752, PMID 24549054, PMID 7772607, PMID 14702039, PMID 17974005